Metabolic pathways - Wenzhouxiangella marina (part 2 of 6)
KEGG pathway wma01100
Organism: Wenzhouxiangella marina (Prokaryotes > Bacteria > other Gammaproteobacteria > Wenzhouxiangella)
The steps and any description are KEGG's general ones. This genome's genes are matched to them by orthology.
Only part of this genome's gene assignments is listed here.

Leucine degradation, leucine => acetoacetate + acetyl-CoA (module M00036, complete in this genome)
2) 4-Methyl-2-oxopentanoate + Enzyme N6-(lipoyl)lysine => [Dihydrolipoyllysine-residue (2-methylpropanoyl)transferase] S-(3-methylbutanoyl)dihydrolipoyllysine. 4-Methyl-2-oxopentanoate + Thiamin diphosphate <=> 3-Methyl-1-hydroxybutyl-ThPP + CO2 (R07601, EC 1.2.4.4). Catalysed by 2-oxoisovalerate dehydrogenase E1 component subunit alpha: WM2015_1803; 2-oxoisovalerate dehydrogenase E1 component subunit beta: WM2015_1804; 2-oxoisovalerate dehydrogenase E1 component: WM2015_1339. Then: 3-Methyl-1-hydroxybutyl-ThPP + Enzyme N6-(lipoyl)lysine <=> [Dihydrolipoyllysine-residue (2-methylpropanoyl)transferase] S-(3-methylbutanoyl)dihydrolipoyllysine + Thiamin diphosphate (R07602, EC 1.2.4.4). Catalysed by 2-oxoisovalerate dehydrogenase E1 component subunit alpha: WM2015_1803; 2-oxoisovalerate dehydrogenase E1 component subunit beta: WM2015_1804; 2-oxoisovalerate dehydrogenase E1 component: WM2015_1339.
3) [Dihydrolipoyllysine-residue (2-methylpropanoyl)transferase] S-(3-methylbutanoyl)dihydrolipoyllysine <=> 3-Methylbutanoyl-CoA + Enzyme N6-(dihydrolipoyl)lysine. 3-Methylbutanoyl-CoA + Enzyme N6-(dihydrolipoyl)lysine <=> CoA + [Dihydrolipoyllysine-residue (2-methylpropanoyl)transferase] S-(3-methylbutanoyl)dihydrolipoyllysine (R04097, EC 2.3.1.168). Catalysed by 2-oxoisovalerate dehydrogenase E2 component (dihydrolipoyl transacylase): WM2015_1805.
4) Enzyme N6-(dihydrolipoyl)lysine <=> Enzyme N6-(lipoyl)lysine. Enzyme N6-(dihydrolipoyl)lysine + NAD+ <=> Enzyme N6-(lipoyl)lysine + NADH + H+ (R07618, EC 1.8.1.4). Catalysed by dihydrolipoyl dehydrogenase: WM2015_1529, WM2015_2613, WM2015_48.
5) From the product of step 3: 3-Methylbutanoyl-CoA <=> 3-Methylcrotonyl-CoA. 3-Methylbutanoyl-CoA + FAD <=> 3-Methylcrotonyl-CoA + FADH2 (R04095, EC 1.3.8.4, 1.3.8.7). Catalysed by acyl-CoA dehydrogenase: WM2015_1923; isovaleryl-CoA dehydrogenase: WM2015_1230.
6) 3-Methylcrotonyl-CoA <=> 3-Methylglutaconyl-CoA. ATP + 3-Methylcrotonyl-CoA + HCO3- <=> ADP + Orthophosphate + 3-Methylglutaconyl-CoA (R04138, EC 6.4.1.4). Catalysed by 3-methylcrotonyl-CoA carboxylase alpha subunit: WM2015_1089; 3-methylcrotonyl-CoA carboxylase beta subunit: WM2015_1091.
7) 3-Methylglutaconyl-CoA <=> (S)-3-Hydroxy-3-methylglutaryl-CoA. (S)-3-Hydroxy-3-methylglutaryl-CoA <=> 3-Methylglutaconyl-CoA + H2O (R02085, EC 4.2.1.18). Catalysed by methylglutaconyl-CoA hydratase: WM2015_1090.
8) (S)-3-Hydroxy-3-methylglutaryl-CoA <=> Acetoacetate. (S)-3-Hydroxy-3-methylglutaryl-CoA <=> Acetyl-CoA + Acetoacetate (R01360, EC 4.1.3.4). Catalysed by hydroxymethylglutaryl-CoA lyase: WM2015_2205.

Gluconeogenesis, oxaloacetate => fructose-6P (module M00003, complete in this genome)
1) Oxaloacetate <=> Phosphoenolpyruvate. GTP + Oxaloacetate <=> GDP + Phosphoenolpyruvate + CO2 (R00431, EC 4.1.1.32). Catalysed by phosphoenolpyruvate carboxykinase (GTP): WM2015_2782. Alternatively: ITP + Oxaloacetate <=> IDP + Phosphoenolpyruvate + CO2 (R00726, EC 4.1.1.32). Catalysed by phosphoenolpyruvate carboxykinase (GTP): WM2015_2782.
2) Phosphoenolpyruvate <=> 2-Phospho-D-glycerate. 2-Phospho-D-glycerate <=> Phosphoenolpyruvate + H2O (R00658, EC 4.2.1.11). Catalysed by enolase 1/2/3: WM2015_412.
3) 2-Phospho-D-glycerate <=> 3-Phospho-D-glycerate (R01518, EC 5.4.2.12). Catalysed by 2,3-bisphosphoglycerate-independent phosphoglycerate mutase: WM2015_1600.
4) 3-Phospho-D-glycerate <=> 3-Phospho-D-glyceroyl phosphate. ATP + 3-Phospho-D-glycerate <=> ADP + 3-Phospho-D-glyceroyl phosphate (R01512, EC 2.7.2.3). Catalysed by phosphoglycerate kinase: WM2015_2702.
5) 3-Phospho-D-glyceroyl phosphate <=> D-Glyceraldehyde 3-phosphate. D-Glyceraldehyde 3-phosphate + Orthophosphate + NAD+ <=> 3-Phospho-D-glyceroyl phosphate + NADH + H+ (R01061, EC 1.2.1.12). Catalysed by glyceraldehyde 3-phosphate dehydrogenase (phosphorylating): WM2015_2703.
6) D-Glyceraldehyde 3-phosphate <=> Glycerone phosphate (R01015, EC 5.3.1.1). Catalysed by triosephosphate isomerase (TIM): WM2015_597.
7) Glycerone phosphate + D-Glyceraldehyde 3-phosphate <=> D-Fructose 1,6-bisphosphate. D-Fructose 1,6-bisphosphate <=> Glycerone phosphate + D-Glyceraldehyde 3-phosphate (R01068, EC 4.1.2.13). Catalysed by fructose-bisphosphate aldolase, class I: WM2015_2622.
8) D-Fructose 1,6-bisphosphate <=> D-Fructose 6-phosphate. D-Fructose 1,6-bisphosphate + H2O <=> D-Fructose 6-phosphate + Orthophosphate (R00762, EC 3.1.3.11). Catalysed by fructose-1,6-bisphosphatase I: WM2015_1727.

Methionine biosynthesis, aspartate => homoserine => methionine (module M00017, complete in this genome)
1) L-Aspartate <=> 4-Phospho-L-aspartate. Reaction R00480 (WM2015_2090, WM2015_534), as in step 1 of module M00016.
2) 4-Phospho-L-aspartate <=> L-Aspartate 4-semialdehyde. Reaction R02291 (WM2015_2049), as in step 2 of module M00016.
3) L-Aspartate 4-semialdehyde <=> L-Homoserine. L-Homoserine + NAD+ <=> L-Aspartate 4-semialdehyde + NADH + H+ (R01773, EC 1.1.1.3). Catalysed by homoserine dehydrogenase: WM2015_1785; bifunctional aspartokinase / homoserine dehydrogenase 1: WM2015_2090. Alternatively: L-Homoserine + NADP+ <=> L-Aspartate 4-semialdehyde + NADPH + H+ (R01775, EC 1.1.1.3). Catalysed by homoserine dehydrogenase: WM2015_1785; bifunctional aspartokinase / homoserine dehydrogenase 1: WM2015_2090.
4) L-Homoserine <=> O-Succinyl-L-homoserine. Succinyl-CoA + L-Homoserine <=> CoA + O-Succinyl-L-homoserine (R01777, EC 2.3.1.46). Catalysed by homoserine O-acetyltransferase/O-succinyltransferase: WM2015_1274, WM2015_1787.
5) O-Succinyl-L-homoserine <=> L-Cystathionine. O-Succinyl-L-homoserine + L-Cysteine <=> L-Cystathionine + Succinate (R03260, EC 2.5.1.48). Catalysed by cystathionine gamma-synthase: WM2015_1786.
6) From the product of step 3: L-Homoserine <=> O-Phospho-L-homoserine. ATP + L-Homoserine <=> ADP + O-Phospho-L-homoserine (R01771, EC 2.7.1.39). Catalysed by homoserine kinase: WM2015_2091.
7) O-Phospho-L-homoserine <=> L-Cystathionine. Reaction R13363.
8) L-Cystathionine <=> L-Homocysteine. L-Cystathionine + H2O <=> L-Homocysteine + Ammonia + Pyruvate (R01286, EC 4.4.1.13). Catalysed by cysteine-S-conjugate beta-lyase: WM2015_25.
9) L-Homocysteine <=> L-Methionine. 5-Methyltetrahydrofolate + L-Homocysteine <=> Tetrahydrofolate + L-Methionine (R00946, EC 2.1.1.13). Catalysed by 5-methyltetrahydrofolate--homocysteine methyltransferase: WM2015_1949, WM2015_1950.

Heme biosynthesis, plants and bacteria, glutamate => heme (module M00121, complete in this genome)
1) L-Glutamate <=> L-Glutamyl-tRNA(Glu). tRNA(Glu) + L-Glutamate + ATP <=> L-Glutamyl-tRNA(Glu) + Diphosphate + AMP (R05578, EC 6.1.1.17). Catalysed by glutamyl-tRNA synthetase: WM2015_1871.
2) L-Glutamyl-tRNA(Glu) <=> (S)-4-Amino-5-oxopentanoate. L-Glutamyl-tRNA(Glu) + NADPH + H+ <=> (S)-4-Amino-5-oxopentanoate + tRNA(Glu) + NADP+ (R04109, EC 1.2.1.70). Catalysed by glutamyl-tRNA reductase: WM2015_1400.
3) (S)-4-Amino-5-oxopentanoate <=> 5-Aminolevulinate. 5-Aminolevulinate <=> (S)-4-Amino-5-oxopentanoate (R02272, EC 5.4.3.8). Catalysed by glutamate-1-semialdehyde 2,1-aminomutase: WM2015_3050.
4) 5-Aminolevulinate <=> Porphobilinogen. 2 5-Aminolevulinate <=> Porphobilinogen + 2 H2O (R00036, EC 4.2.1.24). Catalysed by porphobilinogen synthase: WM2015_346.
5) Porphobilinogen <=> Hydroxymethylbilane. 4 Porphobilinogen + H2O <=> Hydroxymethylbilane + 4 Ammonia (R00084, EC 2.5.1.61). Catalysed by hydroxymethylbilane synthase: WM2015_1931.
6) Hydroxymethylbilane <=> Uroporphyrinogen III. Hydroxymethylbilane <=> Uroporphyrinogen III + H2O (R03165, EC 4.2.1.75). Catalysed by uroporphyrinogen-III synthase: WM2015_1930.
7) Uroporphyrinogen III <=> Coproporphyrinogen III. Uroporphyrinogen III <=> Coproporphyrinogen III + 4 CO2 (R03197, EC 4.1.1.37). Catalysed by uroporphyrinogen decarboxylase: WM2015_291.
8) Coproporphyrinogen III <=> Protoporphyrinogen IX. Coproporphyrinogen III + 2 S-Adenosyl-L-methionine <=> Protoporphyrinogen IX + 2 CO2 + 2 L-Methionine + 2 5'-Deoxyadenosine (R06895, EC 1.3.98.3). Catalysed by oxygen-independent coproporphyrinogen III oxidase: WM2015_2762.
9) Protoporphyrinogen IX <=> Protoporphyrin. Reaction R03222 or R09489 or R12605.
10) Protoporphyrin <=> Heme. Protoporphyrin + Fe2+ <=> Heme + 2 H+ (R00310, EC 4.98.1.1). Catalysed by protoporphyrin/coproporphyrin ferrochelatase: WM2015_300.

Deoxyribonucleotide biosynthesis, ADP/GDP/CDP/UDP => dATP/dGTP/dCTP/dUTP (module M00053, complete in this genome)
1) ADP <=> dADP. dADP + Thioredoxin disulfide + H2O <=> Thioredoxin + ADP (R02017, EC 1.17.4.1). Catalysed by ribonucleoside-diphosphate reductase alpha chain: WM2015_101, WM2015_1605; ribonucleoside-diphosphate reductase beta chain: WM2015_102.
2) dADP <=> dATP. ATP + dADP <=> ADP + dATP (R01137, EC 2.7.4.6). Catalysed by nucleoside-diphosphate kinase: WM2015_1549.
3) New starting compound: GDP <=> dGDP. dGDP + Thioredoxin disulfide + H2O <=> GDP + Thioredoxin (R02019, EC 1.17.4.1). Catalysed by ribonucleoside-diphosphate reductase alpha chain: WM2015_101, WM2015_1605; ribonucleoside-diphosphate reductase beta chain: WM2015_102.
4) dGDP <=> dGTP. ATP + dGDP <=> ADP + dGTP (R01857, EC 2.7.4.6). Catalysed by nucleoside-diphosphate kinase: WM2015_1549.
5) New starting compound: CDP <=> dCDP. dCDP + Thioredoxin disulfide + H2O <=> Thioredoxin + CDP (R02024, EC 1.17.4.1). Catalysed by ribonucleoside-diphosphate reductase alpha chain: WM2015_101, WM2015_1605; ribonucleoside-diphosphate reductase beta chain: WM2015_102.
6) dCDP <=> dCTP. ATP + dCDP <=> ADP + dCTP (R02326, EC 2.7.4.6). Catalysed by nucleoside-diphosphate kinase: WM2015_1549.
7) New starting compound: UDP <=> dUDP. dUDP + Thioredoxin disulfide + H2O <=> Thioredoxin + UDP (R02018, EC 1.17.4.1). Catalysed by ribonucleoside-diphosphate reductase alpha chain: WM2015_101, WM2015_1605; ribonucleoside-diphosphate reductase beta chain: WM2015_102.
8) dUDP <=> dUTP. ATP + dUDP <=> ADP + dUTP (R02331, EC 2.7.4.6). Catalysed by nucleoside-diphosphate kinase: WM2015_1549.

Citrate cycle, first carbon oxidation, oxaloacetate => 2-oxoglutarate (module M00010, complete in this genome)
1) Oxaloacetate + Acetyl-CoA <=> Citrate. Citrate + CoA <=> Acetyl-CoA + H2O + Oxaloacetate (R00351, EC 2.3.3.1, 2.3.3.5). Catalysed by citrate synthase: WM2015_263; 2-methylcitrate synthase: WM2015_1765.
2) Citrate <=> Isocitrate. Citrate <=> cis-Aconitate + H2O (R01325, EC 4.2.1.3). Catalysed by aconitate hydratase: WM2015_1408; aconitate hydratase 2 / 2-methylisocitrate dehydratase: WM2015_1137. Then: Isocitrate <=> cis-Aconitate + H2O (R01900, EC 4.2.1.3). Catalysed by aconitate hydratase: WM2015_1408; aconitate hydratase 2 / 2-methylisocitrate dehydratase: WM2015_1137. Alternatively: Citrate <=> Isocitrate (R01324, EC 4.2.1.3). Catalysed by aconitate hydratase: WM2015_1408; aconitate hydratase 2 / 2-methylisocitrate dehydratase: WM2015_1137.
3) Isocitrate <=> 2-Oxoglutarate. Isocitrate + NADP+ <=> Oxalosuccinate + NADPH + H+ (R01899, EC 1.1.1.42). Catalysed by isocitrate dehydrogenase: WM2015_1776, WM2015_260. Then: Oxalosuccinate <=> 2-Oxoglutarate + CO2 (R00268, EC 1.1.1.42). Catalysed by isocitrate dehydrogenase: WM2015_1776, WM2015_260. Alternatively: Isocitrate + NADP+ <=> 2-Oxoglutarate + CO2 + NADPH + H+ (R00267, EC 1.1.1.42). Catalysed by isocitrate dehydrogenase: WM2015_1776, WM2015_260. Alternatively: Isocitrate + NAD+ <=> 2-Oxoglutarate + CO2 + NADH + H+ (R00709, EC 1.1.1.41). Catalysed by isocitrate dehydrogenase (NAD+): WM2015_2027.

Arginine biosynthesis, glutamate => acetylcitrulline => arginine (module M00845, complete in this genome)
1) L-Glutamate <=> N-Acetyl-L-glutamate. Acetyl-CoA + L-Glutamate <=> CoA + N-Acetyl-L-glutamate (R00259, EC 2.3.1.1). Catalysed by bifunctional N-acetylglutamate synthase/kinase: WM2015_187.
2) N-Acetyl-L-glutamate <=> N-Acetyl-L-glutamate 5-phosphate. ATP + N-Acetyl-L-glutamate <=> ADP + N-Acetyl-L-glutamate 5-phosphate (R02649, EC 2.7.2.8). Catalysed by bifunctional N-acetylglutamate synthase/kinase: WM2015_187.
3) N-Acetyl-L-glutamate 5-phosphate <=> N-Acetyl-L-glutamate 5-semialdehyde. N-Acetyl-L-glutamate 5-semialdehyde + Orthophosphate + NADP+ <=> N-Acetyl-L-glutamate 5-phosphate + NADPH + H+ (R03443, EC 1.2.1.38). Catalysed by N-acetyl-gamma-glutamyl-phosphate reductase: WM2015_188.
4) N-Acetyl-L-glutamate 5-semialdehyde <=> N-Acetylornithine. N-Acetylornithine + 2-Oxoglutarate <=> N-Acetyl-L-glutamate 5-semialdehyde + L-Glutamate (R02283, EC 2.6.1.11). Catalysed by acetylornithine/N-succinyldiaminopimelate aminotransferase: WM2015_1282.
5) N-Acetylornithine + Carbamoyl phosphate <=> N-Acetyl-L-citrulline. Carbamoyl phosphate + N-Acetylornithine <=> Orthophosphate + N-Acetyl-L-citrulline (R07245, EC 2.1.3.9). Catalysed by N-acetylornithine carbamoyltransferase: WM2015_184.
6) N-Acetyl-L-citrulline <=> L-Citrulline. N-Acetyl-L-citrulline + H2O <=> Acetate + L-Citrulline (R09107, EC 3.5.1.16). Catalysed by acetylornithine deacetylase: WM2015_186, WM2015_2198.
7) L-Citrulline + L-Aspartate <=> N-(L-Arginino)succinate. ATP + L-Citrulline + L-Aspartate <=> AMP + Diphosphate + N-(L-Arginino)succinate (R01954, EC 6.3.4.5). Catalysed by argininosuccinate synthase: WM2015_185.
8) N-(L-Arginino)succinate <=> L-Arginine + Fumarate. N-(L-Arginino)succinate <=> Fumarate + L-Arginine (R01086, EC 4.3.2.1). Catalysed by argininosuccinate lyase: WM2015_189.

PreQ1 biosynthesis, GTP => 7-Aminomethyl-7-deazaguanine (module M00988, complete in this genome)
1) GTP <=> Formamidopyrimidine nucleoside triphosphate. Reaction R00428 (WM2015_1663), as in step 1 of module M00126.
2) Formamidopyrimidine nucleoside triphosphate <=> 2,5-Diaminopyrimidine nucleoside triphosphate. Reaction R05046 (WM2015_1663), as in step 2 of module M00126.
3) 2,5-Diaminopyrimidine nucleoside triphosphate <=> 2,5-Diamino-6-(5'-triphosphoryl-3',4'-trihydroxy-2'-oxopentyl)-amino-4-oxopyrimidine. Reaction R05048 (WM2015_1663), as in step 3 of module M00126.
4) 2,5-Diamino-6-(5'-triphosphoryl-3',4'-trihydroxy-2'-oxopentyl)-amino-4-oxopyrimidine <=> 7,8-Dihydroneopterin 3'-triphosphate. Reaction R04639 (WM2015_1663), as in step 4 of module M00126.
5) 7,8-Dihydroneopterin 3'-triphosphate <=> 6-Carboxy-5,6,7,8-tetrahydropterin. 7,8-Dihydroneopterin 3'-triphosphate + H2O <=> 6-Carboxy-5,6,7,8-tetrahydropterin + Acetaldehyde + Triphosphate (R09959, EC 4.1.2.50). Catalysed by 6-pyruvoyltetrahydropterin/6-carboxytetrahydropterin synthase: WM2015_550.
6) 6-Carboxy-5,6,7,8-tetrahydropterin <=> 7-Carboxy-7-carbaguanine. 6-Carboxy-5,6,7,8-tetrahydropterin <=> 7-Carboxy-7-carbaguanine + Ammonia (R10002, EC 4.3.99.3). Catalysed by 7-carboxy-7-deazaguanine synthase: WM2015_522.
7) 7-Carboxy-7-carbaguanine <=> 7-Cyano-7-carbaguanine. 2 ATP + Ammonia + 7-Carboxy-7-carbaguanine <=> 2 AMP + 2 Diphosphate + 7-Cyano-7-carbaguanine (R09978, EC 6.3.4.20). Catalysed by 7-cyano-7-deazaguanine synthase: WM2015_402.
8) 7-Cyano-7-carbaguanine <=> 7-Aminomethyl-7-carbaguanine. 7-Aminomethyl-7-carbaguanine + 2 NADP+ <=> 7-Cyano-7-carbaguanine + 2 NADPH + 2 H+ (R07605, EC 1.7.1.13). Catalysed by 7-cyano-7-deazaguanine reductase: WM2015_1650.

Methylcitrate cycle (module M00982, complete in this genome)
1) Oxaloacetate + Propanoyl-CoA <=> 2-Methylcitrate. 2-Methylcitrate + CoA <=> Propanoyl-CoA + Oxaloacetate + H2O (R00931, EC 2.3.3.5). Catalysed by 2-methylcitrate synthase: WM2015_1765.
2) 2-Methylcitrate <=> 2-Methyl-trans-aconitate. 2-Methylcitrate <=> 2-Methyl-trans-aconitate + H2O (R11263, EC 4.2.1.117). Catalysed by 2-methylcitrate dehydratase (2-methyl-trans-aconitate forming): WM2015_1115.
3) 2-Methyl-trans-aconitate <=> (Z)-But-2-ene-1,2,3-tricarboxylate (R11264, EC 5.3.3.-). Catalysed by 2-methylaconitate isomerase: WM2015_1116.
4) (Z)-But-2-ene-1,2,3-tricarboxylate <=> (2S,3R)-3-Hydroxybutane-1,2,3-tricarboxylate. (2S,3R)-3-Hydroxybutane-1,2,3-tricarboxylate <=> (Z)-But-2-ene-1,2,3-tricarboxylate + H2O (R04425, EC 4.2.1.99). Catalysed by aconitate hydratase 2 / 2-methylisocitrate dehydratase: WM2015_1137; aconitate hydratase A / 2-methylisocitrate dehydratase: WM2015_1408.
5) (2S,3R)-3-Hydroxybutane-1,2,3-tricarboxylate <=> Succinate. (2S,3R)-3-Hydroxybutane-1,2,3-tricarboxylate <=> Pyruvate + Succinate (R00409, EC 4.1.3.30). Catalysed by isocitrate/methylisocitrate lyase: WM2015_1417; methylisocitrate lyase: WM2015_1766.
6) Succinate <=> Fumarate. Quinone + Succinate <=> Hydroquinone + Fumarate (R02164, EC 1.3.5.1). Catalysed by succinate dehydrogenase flavoprotein subunit: WM2015_1811; succinate dehydrogenase iron-sulfur subunit: WM2015_1810.
7) Fumarate <=> (S)-Malate. (S)-Malate <=> Fumarate + H2O (R01082, EC 4.2.1.2). Catalysed by fumarate hydratase, class II: WM2015_1431.
8) (S)-Malate <=> Oxaloacetate. (S)-Malate + NAD+ <=> Oxaloacetate + NADH + H+ (R00342, EC 1.1.1.37). Catalysed by malate dehydrogenase: WM2015_1977.

Shikimate pathway, phosphoenolpyruvate + erythrose-4P => chorismate (module M00022, complete in this genome)
1) Phosphoenolpyruvate + D-Erythrose 4-phosphate <=> 2-Dehydro-3-deoxy-D-arabino-heptonate 7-phosphate. Phosphoenolpyruvate + D-Erythrose 4-phosphate + H2O <=> 2-Dehydro-3-deoxy-D-arabino-heptonate 7-phosphate + Orthophosphate (R01826, EC 2.5.1.54). Catalysed by 3-deoxy-7-phosphoheptulonate synthase: WM2015_1978.
2) 2-Dehydro-3-deoxy-D-arabino-heptonate 7-phosphate <=> 3-Dehydroquinate. 2-Dehydro-3-deoxy-D-arabino-heptonate 7-phosphate <=> 3-Dehydroquinate + Orthophosphate (R03083, EC 4.2.3.4). Catalysed by 3-dehydroquinate synthase: WM2015_292.
3) 3-Dehydroquinate <=> 3-Dehydroshikimate. 3-Dehydroquinate <=> 3-Dehydroshikimate + H2O (R03084, EC 4.2.1.10). Catalysed by 3-dehydroquinate dehydratase II: WM2015_359.
4) 3-Dehydroshikimate <=> Shikimate. Shikimate + NADP+ <=> 3-Dehydroshikimate + NADPH + H+ (R02413, EC 1.1.1.25). Catalysed by shikimate dehydrogenase: WM2015_345.
5) Shikimate <=> Shikimate 3-phosphate. ATP + Shikimate <=> ADP + Shikimate 3-phosphate (R02412, EC 2.7.1.71). Catalysed by shikimate kinase: WM2015_293.
6) Shikimate 3-phosphate <=> 5-O-(1-Carboxyvinyl)-3-phosphoshikimate. Phosphoenolpyruvate + Shikimate 3-phosphate <=> Orthophosphate + 5-O-(1-Carboxyvinyl)-3-phosphoshikimate (R03460, EC 2.5.1.19). Catalysed by 3-phosphoshikimate 1-carboxyvinyltransferase: WM2015_1326.
7) 5-O-(1-Carboxyvinyl)-3-phosphoshikimate <=> Chorismate. 5-O-(1-Carboxyvinyl)-3-phosphoshikimate <=> Chorismate + Orthophosphate (R01714, EC 4.2.3.5). Catalysed by chorismate synthase: WM2015_2050.

UDP-MurNAc biosynthesis, Fru-6P => UDP-MurNAc (module M00995, complete in this genome)
1) D-Fructose 6-phosphate <=> D-Glucosamine 6-phosphate. L-Glutamine + D-Fructose 6-phosphate <=> L-Glutamate + D-Glucosamine 6-phosphate (R00768, EC 2.6.1.16). Catalysed by glutamine---fructose-6-phosphate transaminase (isomerizing): WM2015_2982.
2) D-Glucosamine 6-phosphate <=> alpha-D-Glucosamine 1-phosphate. alpha-D-Glucosamine 1-phosphate <=> D-Glucosamine 6-phosphate (R02060, EC 5.4.2.10). Catalysed by phosphoglucosamine mutase: WM2015_1742.
3) alpha-D-Glucosamine 1-phosphate <=> N-Acetyl-alpha-D-glucosamine 1-phosphate. Acetyl-CoA + alpha-D-Glucosamine 1-phosphate <=> CoA + N-Acetyl-alpha-D-glucosamine 1-phosphate (R05332, EC 2.3.1.157). Catalysed by bifunctional UDP-N-acetylglucosamine pyrophosphorylase / glucosamine-1-phosphate N-acetyltransferase: WM2015_2581.
4) N-Acetyl-alpha-D-glucosamine 1-phosphate <=> UDP-N-acetyl-alpha-D-glucosamine. UTP + N-Acetyl-alpha-D-glucosamine 1-phosphate <=> Diphosphate + UDP-N-acetyl-alpha-D-glucosamine (R00416, EC 2.7.7.23). Catalysed by bifunctional UDP-N-acetylglucosamine pyrophosphorylase / glucosamine-1-phosphate N-acetyltransferase: WM2015_2581.
5) UDP-N-acetyl-alpha-D-glucosamine <=> UDP-N-acetyl-3-(1-carboxyvinyl)-D-glucosamine. Phosphoenolpyruvate + UDP-N-acetyl-alpha-D-glucosamine <=> UDP-N-acetyl-3-(1-carboxyvinyl)-D-glucosamine + Orthophosphate (R00660, EC 2.5.1.7). Catalysed by UDP-N-acetylglucosamine 1-carboxyvinyltransferase: WM2015_643.
6) UDP-N-acetyl-3-(1-carboxyvinyl)-D-glucosamine <=> UDP-N-acetylmuramate. UDP-N-acetylmuramate + NAD+ <=> UDP-N-acetyl-3-(1-carboxyvinyl)-D-glucosamine + NADH + H+ (R03191, EC 1.3.1.98). Catalysed by UDP-N-acetylmuramate dehydrogenase: WM2015_2084. Alternatively: UDP-N-acetylmuramate + NADP+ <=> UDP-N-acetyl-3-(1-carboxyvinyl)-D-glucosamine + NADPH + H+ (R03192, EC 1.3.1.98). Catalysed by UDP-N-acetylmuramate dehydrogenase: WM2015_2084.

Tryptophan biosynthesis, chorismate => tryptophan (module M00023, complete in this genome)
1) Chorismate <=> Anthranilate. Chorismate + Ammonia <=> Anthranilate + Pyruvate + H2O (R00985, EC 4.1.3.27). Catalysed by anthranilate synthase component I: WM2015_653; anthranilate synthase component II: WM2015_654. Alternatively: Chorismate + L-Glutamine <=> Anthranilate + Pyruvate + L-Glutamate (R00986, EC 4.1.3.27). Catalysed by anthranilate synthase component I: WM2015_653; anthranilate synthase component II: WM2015_654.
2) Anthranilate <=> N-(5-Phospho-D-ribosyl)anthranilate. N-(5-Phospho-D-ribosyl)anthranilate + Diphosphate <=> Anthranilate + 5-Phospho-alpha-D-ribose 1-diphosphate (R01073, EC 2.4.2.18). Catalysed by anthranilate phosphoribosyltransferase: WM2015_655.
3) N-(5-Phospho-D-ribosyl)anthranilate <=> 1-(2-Carboxyphenylamino)-1-deoxy-D-ribulose 5-phosphate (R03509, EC 5.3.1.24). Catalysed by phosphoribosylanthranilate isomerase: WM2015_2046.
4) 1-(2-Carboxyphenylamino)-1-deoxy-D-ribulose 5-phosphate <=> Indoleglycerol phosphate. 1-(2-Carboxyphenylamino)-1-deoxy-D-ribulose 5-phosphate <=> Indoleglycerol phosphate + CO2 + H2O (R03508, EC 4.1.1.48). Catalysed by indole-3-glycerol phosphate synthase: WM2015_656.
5) Indoleglycerol phosphate <=> L-Tryptophan. L-Serine + Indoleglycerol phosphate <=> L-Tryptophan + D-Glyceraldehyde 3-phosphate + H2O (R02722, EC 4.2.1.20). Catalysed by tryptophan synthase alpha chain: WM2015_2044; tryptophan synthase beta chain: WM2015_2045.

Glyoxylate cycle (module M00012, complete in this genome)
1) Acetyl-CoA + Oxaloacetate <=> Citrate. Reaction R00351 (WM2015_263, WM2015_1765), as in step 1 of module M00010.
2) Citrate <=> cis-Aconitate. Reaction R01325 (WM2015_1408, WM2015_1137), as in step 2 of module M00010.
3) cis-Aconitate <=> Isocitrate. Reaction R01900 (WM2015_1408, WM2015_1137), as in step 2 of module M00010.
4) Isocitrate <=> Glyoxylate. Isocitrate <=> Succinate + Glyoxylate (R00479, EC 4.1.3.1). Catalysed by isocitrate/methylisocitrate lyase: WM2015_1417.
5) Acetyl-CoA + Glyoxylate <=> (S)-Malate. (S)-Malate + CoA <=> Acetyl-CoA + H2O + Glyoxylate (R00472, EC 2.3.3.9). Catalysed by malate synthase: WM2015_1416.
6) (S)-Malate <=> Oxaloacetate. Reaction R00342 (WM2015_1977), as in step 8 of module M00982.

Pyrimidine deoxyribonucleotide biosynthesis, UDP => dTTP (module M00938, complete in this genome)
1) UDP <=> dUDP. Reaction R02018 (WM2015_101, WM2015_1605, WM2015_102), as in step 7 of module M00053.
2) dUDP <=> dUTP. Reaction R02331 (WM2015_1549), as in step 8 of module M00053.
3) dUTP <=> dUMP. dUTP + H2O <=> dUMP + Diphosphate (R02100, EC 3.6.1.23). Catalysed by dUTP diphosphatase: WM2015_118.
4) dUMP <=> dTMP. dUMP + 5,10-Methylenetetrahydrofolate <=> Dihydrofolate + dTMP (R02101, EC 2.1.1.45). Catalysed by thymidylate synthase: WM2015_341.
5) dTMP <=> dTDP. ATP + dTMP <=> ADP + dTDP (R02094, EC 2.7.4.9). Catalysed by dTMP kinase: WM2015_1577.
6) dTDP <=> dTTP. ATP + dTDP <=> ADP + dTTP (R02093, EC 2.7.4.6). Catalysed by nucleoside-diphosphate kinase: WM2015_1549.

Guanine ribonucleotide biosynthesis, IMP => GDP,GTP (module M00050, complete in this genome)
1) IMP <=> Xanthosine 5'-phosphate. IMP + NAD+ + H2O <=> Xanthosine 5'-phosphate + NADH + H+ (R01130, EC 1.1.1.205). Catalysed by IMP dehydrogenase: WM2015_1368.
2) Xanthosine 5'-phosphate <=> GMP. ATP + Xanthosine 5'-phosphate + Ammonia <=> AMP + Diphosphate + GMP (R01230, EC 6.3.5.2). Catalysed by GMP synthase (glutamine-hydrolysing): WM2015_1369, WM2015_8. Alternatively: ATP + Xanthosine 5'-phosphate + L-Glutamine + H2O <=> AMP + Diphosphate + GMP + L-Glutamate (R01231, EC 6.3.5.2). Catalysed by GMP synthase (glutamine-hydrolysing): WM2015_1369, WM2015_8.
3) GMP <=> GDP. ATP + GMP <=> ADP + GDP (R00332, EC 2.7.4.8). Catalysed by guanylate kinase: WM2015_255.
4) GDP <=> GTP. ATP + GDP <=> ADP + GTP (R00330, EC 2.7.4.6). Catalysed by nucleoside-diphosphate kinase: WM2015_1549.

Pyrimidine ribonucleotide biosynthesis, UMP => UDP/UTP,CDP/CTP (module M00052, complete in this genome)
1) UMP <=> UDP. ATP + UMP <=> ADP + UDP (R00158, EC 2.7.4.22). Catalysed by uridylate kinase: WM2015_439.
2) UDP <=> UTP. ATP + UDP <=> ADP + UTP (R00156, EC 2.7.4.6). Catalysed by nucleoside-diphosphate kinase: WM2015_1549.
3) UTP <=> CTP. ATP + UTP + Ammonia <=> ADP + Orthophosphate + CTP (R00571, EC 6.3.4.2). Catalysed by CTP synthase: WM2015_410. Alternatively: ATP + UTP + L-Glutamine + H2O <=> ADP + Orthophosphate + CTP + L-Glutamate (R00573, EC 6.3.4.2). Catalysed by CTP synthase: WM2015_410.
4) CTP <=> CDP. ATP + CDP <=> ADP + CTP (R00570, EC 2.7.4.6). Catalysed by nucleoside-diphosphate kinase: WM2015_1549.

Histidine degradation, histidine => N-formiminoglutamate => glutamate (module M00045, complete in this genome)
1) L-Histidine <=> Urocanate. L-Histidine <=> Urocanate + Ammonia (R01168, EC 4.3.1.3). Catalysed by histidine ammonia-lyase: WM2015_2111.
2) Urocanate <=> 4-Imidazolone-5-propanoate. 4-Imidazolone-5-propanoate <=> Urocanate + H2O (R02914, EC 4.2.1.49). Catalysed by urocanate hydratase: WM2015_2106.
3) 4-Imidazolone-5-propanoate <=> N-Formimino-L-glutamate. 4-Imidazolone-5-propanoate + H2O <=> N-Formimino-L-glutamate (R02288, EC 3.5.2.7). Catalysed by imidazolonepropionase: WM2015_2112.
4) N-Formimino-L-glutamate <=> N-Formyl-L-glutamate. N-Formimino-L-glutamate + H2O <=> N-Formyl-L-glutamate + Ammonia (R02286, EC 3.5.3.13). Catalysed by formimidoylglutamate deiminase: WM2015_2480.
5) N-Formyl-L-glutamate <=> L-Glutamate. N-Formyl-L-glutamate + H2O <=> Formate + L-Glutamate (R00525, EC 3.5.1.68). Catalysed by N-formylglutamate deformylase: WM2015_2481.

Coenzyme A biosynthesis, pantothenate => CoA (module M00120, complete in this genome)
1) Pantothenate <=> D-4'-Phosphopantothenate. ATP + Pantothenate <=> ADP + D-4'-Phosphopantothenate (R03018, EC 2.7.1.33). Catalysed by type III pantothenate kinase: WM2015_2818.
2) D-4'-Phosphopantothenate <=> (R)-4'-Phosphopantothenoyl-L-cysteine. CTP + D-4'-Phosphopantothenate + L-Cysteine <=> CMP + Diphosphate + (R)-4'-Phosphopantothenoyl-L-cysteine (R04231, EC 6.3.2.5). Catalysed by phosphopantothenoylcysteine decarboxylase / phosphopantothenate---cysteine ligase: WM2015_117.
3) (R)-4'-Phosphopantothenoyl-L-cysteine <=> Pantetheine 4'-phosphate. (R)-4'-Phosphopantothenoyl-L-cysteine <=> Pantetheine 4'-phosphate + CO2 (R03269, EC 4.1.1.36). Catalysed by phosphopantothenoylcysteine decarboxylase / phosphopantothenate---cysteine ligase: WM2015_117.
4) Pantetheine 4'-phosphate <=> Dephospho-CoA. ATP + Pantetheine 4'-phosphate <=> Diphosphate + Dephospho-CoA (R03035, EC 2.7.7.3). Catalysed by pantetheine-phosphate adenylyltransferase: WM2015_1634.
5) Dephospho-CoA <=> CoA. ATP + Dephospho-CoA <=> ADP + CoA (R00130, EC 2.7.1.24). Catalysed by dephospho-CoA kinase: WM2015_1645.

Biotin biosynthesis, pimeloyl-ACP/CoA => biotin (module M00123, complete in this genome)
1) Pimeloyl-[acyl-carrier protein] <=> 8-Amino-7-oxononanoate. Pimeloyl-[acyl-carrier protein] + L-Alanine <=> 8-Amino-7-oxononanoate + Acyl-carrier protein + CO2 (R10124, EC 2.3.1.47). Catalysed by 8-amino-7-oxononanoate synthase: WM2015_2823.
2) New starting compound: Pimeloyl-CoA <=> 8-Amino-7-oxononanoate. Pimeloyl-CoA + L-Alanine <=> 8-Amino-7-oxononanoate + CoA + CO2 (R03210, EC 2.3.1.47). Catalysed by 8-amino-7-oxononanoate synthase: WM2015_2823.
3) 8-Amino-7-oxononanoate <=> 7,8-Diaminononanoate. S-Adenosyl-L-methionine + 8-Amino-7-oxononanoate <=> S-Adenosyl-4-methylthio-2-oxobutanoate + 7,8-Diaminononanoate (R03231, EC 2.6.1.62). Catalysed by adenosylmethionine---8-amino-7-oxononanoate aminotransferase: WM2015_556.
4) 7,8-Diaminononanoate <=> Dethiobiotin. ATP + 7,8-Diaminononanoate + CO2 <=> ADP + Orthophosphate + Dethiobiotin (R03182, EC 6.3.3.3). Catalysed by dethiobiotin synthetase: WM2015_2826.
5) Dethiobiotin <=> Biotin. Dethiobiotin + Sulfur donor + 2 S-Adenosyl-L-methionine + 2 e- + 2 H+ <=> Biotin + 2 L-Methionine + 2 5'-Deoxyadenosine (R01078, EC 2.8.1.6). Catalysed by biotin synthase: WM2015_2822.

Adenine ribonucleotide biosynthesis, IMP => ADP,ATP (module M00049, complete in this genome)
1) IMP <=> N6-(1,2-Dicarboxyethyl)-AMP. GTP + IMP + L-Aspartate <=> GDP + Orthophosphate + N6-(1,2-Dicarboxyethyl)-AMP (R01135, EC 6.3.4.4). Catalysed by adenylosuccinate synthase: WM2015_1321.
2) N6-(1,2-Dicarboxyethyl)-AMP <=> AMP. N6-(1,2-Dicarboxyethyl)-AMP <=> Fumarate + AMP (R01083, EC 4.3.2.2). Catalysed by adenylosuccinate lyase: WM2015_1533.
3) AMP <=> ADP. ATP + AMP <=> 2 ADP (R00127, EC 2.7.4.3). Catalysed by adenylate kinase: WM2015_270.
4) ADP <=> ATP. ATP + NDP <=> ADP + Nucleoside triphosphate (R00331, EC 2.7.4.6). Catalysed by nucleoside-diphosphate kinase: WM2015_1549.

CMP-KDO biosynthesis, ribulose-5P => CMP-KDO (module M00063, complete in this genome)
1) D-Ribulose 5-phosphate <=> D-Arabinose 5-phosphate. D-Arabinose 5-phosphate <=> D-Ribulose 5-phosphate (R01530, EC 5.3.1.13). Catalysed by arabinose-5-phosphate isomerase: WM2015_640.
2) D-Arabinose 5-phosphate <=> 3-Deoxy-D-manno-octulosonate 8-phosphate. 3-Deoxy-D-manno-octulosonate 8-phosphate + Orthophosphate <=> Phosphoenolpyruvate + D-Arabinose 5-phosphate + H2O (R03254, EC 2.5.1.55). Catalysed by 2-dehydro-3-deoxyphosphooctonate aldolase (KDO 8-P synthase): WM2015_411.
3) 3-Deoxy-D-manno-octulosonate 8-phosphate <=> 3-Deoxy-D-manno-octulosonate. 3-Deoxy-D-manno-octulosonate 8-phosphate + H2O <=> 3-Deoxy-D-manno-octulosonate + Orthophosphate (R03350, EC 3.1.3.45). Catalysed by 3-deoxy-D-manno-octulosonate 8-phosphate phosphatase (KDO 8-P phosphatase): WM2015_639.
4) 3-Deoxy-D-manno-octulosonate <=> CMP-3-deoxy-D-manno-octulosonate. CTP + 3-Deoxy-D-manno-octulosonate <=> Diphosphate + CMP-3-deoxy-D-manno-octulosonate (R03351, EC 2.7.7.38). Catalysed by 3-deoxy-manno-octulosonate cytidylyltransferase (CMP-KDO synthetase): WM2015_1763, WM2015_1821.

Glycine cleavage system (module M00621, complete in this genome)
1) Glycine + Lipoylprotein <=> [Protein]-S8-aminomethyldihydrolipoyllysine + CO2 (R03425, EC 1.4.4.2). Catalysed by glycine cleavage system P protein (glycine dehydrogenase): WM2015_1520.
2) [Protein]-S8-aminomethyldihydrolipoyllysine + Tetrahydrofolate <=> Dihydrolipoylprotein + 5,10-Methylenetetrahydrofolate + Ammonia (R04125, EC 2.1.2.10). Catalysed by glycine cleavage system T protein (aminomethyltransferase): WM2015_417.
3) Dihydrolipoylprotein <=> Lipoylprotein. Dihydrolipoylprotein + NAD+ <=> Lipoylprotein + NADH + H+ (R03815, EC 1.8.1.4). Catalysed by dihydrolipoyl dehydrogenase: WM2015_1529, WM2015_2613, WM2015_48.
4) From the substrate of step 2: Glycine + Tetrahydrofolate <=> Ammonia + 5,10-Methylenetetrahydrofolate. Glycine + Tetrahydrofolate + NAD+ <=> 5,10-Methylenetetrahydrofolate + Ammonia + CO2 + NADH + H+ (R01221, EC 1.4.1.27). Catalysed by glycine cleavage system P protein (glycine dehydrogenase): WM2015_1520; dihydrolipoyl dehydrogenase: WM2015_1529, WM2015_2613, WM2015_48; glycine cleavage system T protein (aminomethyltransferase): WM2015_417; glycine cleavage system H protein: WM2015_350.

Fatty acid biosynthesis, initiation (module M00082, complete in this genome)
1) Acetyl-CoA <=> Malonyl-CoA. ATP + Acetyl-CoA + HCO3- <=> ADP + Orthophosphate + Malonyl-CoA (R00742, EC 6.4.1.2). Catalysed by acetyl-CoA carboxylase, biotin carboxylase subunit: WM2015_361; acetyl-CoA carboxylase carboxyl transferase subunit alpha: WM2015_1711; acetyl-CoA carboxylase carboxyl transferase subunit beta: WM2015_2043; acetyl-CoA carboxylase biotin carboxyl carrier protein: WM2015_360.
2) Malonyl-CoA <=> Malonyl-[acyl-carrier protein]. Malonyl-CoA + Acyl-carrier protein <=> CoA + Malonyl-[acyl-carrier protein] (R01626, EC 2.3.1.39). Catalysed by [acyl-carrier-protein] S-malonyltransferase: WM2015_1570.
3) From the substrate of step 1: Acetyl-CoA <=> Acetyl-[acyl-carrier protein]. Reaction R01624.
4) Acetyl-[acyl-carrier protein] + Malonyl-[acyl-carrier protein] <=> Acetoacetyl-[acp]. Reaction R04355 (WM2015_3000, WM2015_1573), as in step 1 of module M00083.
  Alternative to steps 3-4: Acetyl-CoA + Malonyl-[acyl-carrier protein] <=> Acetoacetyl-[acp]. Acetyl-CoA + Malonyl-[acyl-carrier protein] <=> Acetoacetyl-[acp] + CoA + CO2 (R10707, EC 2.3.1.180). Catalysed by 3-oxoacyl-[acyl-carrier-protein] synthase III: WM2015_1569.

dTDP-L-Rha biosynthesis, Glc-1P => dTDP-L-Rha (module M00793, complete in this genome)
1) D-Glucose 1-phosphate <=> dTDP-glucose. dTTP + D-Glucose 1-phosphate <=> Diphosphate + dTDP-glucose (R02328, EC 2.7.7.24). Catalysed by glucose-1-phosphate thymidylyltransferase: WM2015_2019.
